Purine and Pyrimidine Biosynthesis in an organism or community that the file does not name
Subsystem of iAF692modified (desmondlun/MOST), a genome-scale metabolic model of an organism or community that the file does not name. It holds 19 reactions.
The model file names no subsystems; reactions are grouped by the subsystem or pathway that their identifiers have in BiGG, VMH, KEGG or MetaCyc, so a group may be only a fragment of its pathway.

reaction | equation | compartment | EC | gene rule | PMID
_dihydroorotase | S -Dihydroorotate + H2O ⇌ N-Carbamoyl-L-aspartate + H+ | cytosol | 3.5.2.3 | - | -
IMP cyclohydrolase | H2O + IMP ⇌ 5-Formamido-1- 5-phospho-D-ribosyl imidazole-4-carboxamide | cytosol | 2.1.2.3, 3.5.4.10 | - | -
phosphoribosylaminoimidazolecarboxamide formyltransferase | 10-Formyltetrahydrofolate + 5-Amino-1- 5-Phospho-D-ribosyl imidazole-4-carboxamide ⇌ 5-Formamido-1- 5-phospho-D-ribosyl imidazole-4-carboxamide + 5 6 7 8-Tetrahydrofolate | cytosol | 2.1.2.3 | - | -
phosphoribosylglycinamide formyltransferase | 10-Formyltetrahydrofolate + N1- 5-Phospho-D-ribosyl glycinamide ⇌ N2-Formyl-N1- 5-phospho-D-ribosyl glycinamide + H+ + 5 6 7 8-Tetrahydrofolate | cytosol | 2.1.2.2 | - | -
phosphoribosylformylglycinamidine synthase | ATP + N2-Formyl-N1- 5-phospho-D-ribosyl glycinamide + L-Glutamine + H2O → ADP + 2- Formamido -N1- 5-phospho-D-ribosyl acetamidine + L-Glutamate + H+ + Phosphate | cytosol | 6.3.5.3 | - | -
phosphoribosylaminoimidazole synthase | ATP + 2- Formamido -N1- 5-phospho-D-ribosyl acetamidine → ADP + 5-amino-1- 5-phospho-D-ribosyl imidazole + 2 H+ + Phosphate | cytosol | 6.3.3.1 | - | -
phosphoribosylaminoimidazole carboxylase | 5-amino-1- 5-phospho-D-ribosyl imidazole + ATP + Bicarbonate → 5-phosphoribosyl-5-carboxyaminoimidazole + ADP + H+ + Phosphate | cytosol | 6.3.4.18 | - | -
phosphoribosylaminoimidazole carboxylase mutase rxn | 5-amino-1- 5-phospho-D-ribosyl imidazole-4-carboxylate ⇌ 5-phosphoribosyl-5-carboxyaminoimidazole | cytosol | 5.4.99.18 | - | -
IMP dehydrogenase | H2O + IMP + NAD+ → H+ + NADH + Xanthosine 5 -phosphate | cytosol | 1.1.1.205 | - | -
GMP synthase | ATP + Ammonium + Xanthosine 5 -phosphate → AMP + GMP + 2 H+ + Diphosphate | cytosol | 6.3.5.2 | - | -
GMP synthase | ATP + L-Glutamine + H2O + Xanthosine 5 -phosphate → AMP + L-Glutamate + GMP + 2 H+ + Diphosphate | cytosol | 6.3.5.2 | - | -
aspartate carbamoyltransferase | L-Aspartate + Carbamoyl phosphate → N-Carbamoyl-L-aspartate + H+ + Phosphate | cytosol | 2.1.3.2 | - | -
yUMP synthetase | alpha-D-Ribose 5-phosphate + Uracil ⇌ H2O + Pseudouridine 5 -phosphate | cytosol | - | - | -
orotate phosphoribosyltransferase | Orotidine 5 -phosphate + Diphosphate ⇌ Orotate + 5-Phospho-alpha-D-ribose 1-diphosphate | cytosol | 2.4.2.10 | - | -
glutamine phosphoribosyldiphosphate amidotransferase | L-Glutamine + H2O + 5-Phospho-alpha-D-ribose 1-diphosphate → L-Glutamate + Diphosphate + 5-Phospho-beta-D-ribosylamine | cytosol | 2.4.2.14 | - | -
phosphoribosylglycinamide synthase | ATP + Glycine + 5-Phospho-beta-D-ribosylamine ⇌ ADP + N1- 5-Phospho-D-ribosyl glycinamide + H+ + Phosphate | cytosol | 6.3.4.13 | - | -
adenylosuccinate synthase | L-Aspartate + GTP + IMP → N6- 1 2-Dicarboxyethyl -AMP + GDP + 2 H+ + Phosphate | cytosol | 6.3.4.4 | - | -
orotidine-5 -phosphate decarboxylase | H+ + Orotidine 5 -phosphate → CO2 + UMP | cytosol | 4.1.1.23 | - | -
CTP synthase glutamine | ATP + L-Glutamine + H2O + UTP → ADP + CTP + L-Glutamate + 2 H+ + Phosphate | cytosol | 6.3.4.2 | - | -